KBase model GCF_000500935.1: Transport, Inner Membrane
Organism: Spiroplasma apis B31
17 reactions and 11 genes.
The model file names no subsystems; reactions are grouped by the subsystem or pathway that their identifiers have in BiGG, VMH, KEGG or MetaCyc, so a group may be only a fragment of its pathway.

1. D-glucosamine transport via PEP:Pyr PTS
   Phosphoenolpyruvate [cytosol] + GLUM [extracellular space] <-> Pyruvate [cytosol] + D-Glucosamine phosphate [cytosol]
   Genes: SAPIS_RS00500

2. D-fructose transport via PEP:Pyr PTS
   Phosphoenolpyruvate [cytosol] + D-Fructose [extracellular space] <-> Pyruvate [cytosol] + D-fructose-1-phosphate [cytosol]
   Genes: SAPIS_RS00500

3. mannitol transport via PEP:Pyr PTS
   Phosphoenolpyruvate [cytosol] + D-Mannitol [extracellular space] <-> Pyruvate [cytosol] + D-mannitol-1-phosphate [cytosol]
   Genes: SAPIS_RS00500 and SAPIS_RS00770

4. maltose transport via PEP:Pyr PTS
   Phosphoenolpyruvate [cytosol] + Maltose [extracellular space] <-> Pyruvate [cytosol] + maltose-6-phosphate [cytosol]
   Genes: SAPIS_RS00500

5. sucrose transport via PEP:Pyr PTS
   Phosphoenolpyruvate [cytosol] + Sucrose [extracellular space] <-> Pyruvate [cytosol] + 6-Phosphosucrose [cytosol]
   Genes: SAPIS_RS00500 and SAPIS_RS02520

6. Galactitol transport via PEP:Pyr PTS
   Phosphoenolpyruvate [cytosol] + Dulcose [extracellular space] <-> Pyruvate [cytosol] + Galactitol 1-phosphate [cytosol]
   Genes: SAPIS_RS00500

7. N-Acetyl-D-glucosamine transport via PEP:Pyr PTS
   Phosphoenolpyruvate [cytosol] + N-Acetyl-D-glucosamine [extracellular space] <-> Pyruvate [cytosol] + N-Acetyl-D-glucosamine 6-phosphate [cytosol]
   Genes: SAPIS_RS00500 and SAPIS_RS01020 and SAPIS_RS00355 and SAPIS_RS04240

8. arbutin transport via PEP:Pyr PTS
   Phosphoenolpyruvate [cytosol] + Ursin [extracellular space] <-> Pyruvate [cytosol] + Arbutin-6P [cytosol]
   Genes: SAPIS_RS00500

9. D-sorbitol transport via PEP:Pyr PTS
   Phosphoenolpyruvate [cytosol] + Sorbitol [extracellular space] <-> Pyruvate [cytosol] + Sorbitol 6-phosphate [cytosol]
   Genes: SAPIS_RS00500

10. D-mannose transport via PEP:Pyr PTS
   Phosphoenolpyruvate [cytosol] + D-Mannose [extracellular space] <-> Pyruvate [cytosol] + D-mannose-6-phosphate [cytosol]
   Genes: SAPIS_RS00500

11. D-glucose transport via PEP:Pyr PTS
   D-Glucose [extracellular space] + Phosphoenolpyruvate [cytosol] <-> Pyruvate [cytosol] + D-glucose-6-phosphate [cytosol]
   Genes: SAPIS_RS00500

12. trehalose transport via PEP:Pyr PTS
   Phosphoenolpyruvate [cytosol] + TRHL [extracellular space] <-> Pyruvate [cytosol] + Trehalose 6-phosphate [cytosol]
   Genes: SAPIS_RS00500

13. arginine/ornithine antiporter
   L-Arginine [extracellular space] + Ornithine [cytosol] <-> L-Arginine [cytosol] + Ornithine [extracellular space]
   Genes: SAPIS_RS01205

14. spermidine transport via ABC system, EC 3.6.3.31
   H2O [cytosol] + ATP [cytosol] + Spermidine [extracellular space] -> ADP [cytosol] + Phosphate [cytosol] + H+ [cytosol] + Spermidine [cytosol]
   Genes: SAPIS_RS00620 and SAPIS_RS00625 and SAPIS_RS00630

15. putrescine transport via ABC system, EC 3.6.3.31
   H2O [cytosol] + ATP [cytosol] + Putrescine [extracellular space] -> ADP [cytosol] + Phosphate [cytosol] + H+ [cytosol] + Putrescine [cytosol]
   Genes: SAPIS_RS00620 and SAPIS_RS00625 and SAPIS_RS00630

16. monosaccharide-transporting ATPase, EC 3.6.3.17
   H2O [cytosol] + ATP [cytosol] + D-Ribose [extracellular space] -> ADP [cytosol] + Phosphate [cytosol] + H+ [cytosol] + D-Ribose [cytosol]
   Genes: SAPIS_RS00405

17. manganese transport in via proton symport, EC 2.A.55.-.-
   Mn2+ [extracellular space] + H+ [extracellular space] -> Mn2+ [cytosol] + H+ [cytosol]

Genes: SAPIS_RS00500, SAPIS_RS00770, SAPIS_RS01205, SAPIS_RS02520, SAPIS_RS00620, SAPIS_RS00625, SAPIS_RS00630, SAPIS_RS01020, SAPIS_RS00355, SAPIS_RS04240, SAPIS_RS00405